One subsystem of Nostoc-punctiforme (paromita98/RECONSTRUCTION-OF-GENOME-SCALE-METABOLIC-MODEL), a genome-scale metabolic model of Nostoc punctiforme: 10 reactions.

1. quinone reductase, EC 1.6.5.2
   H+ + NADH + Menaquinone 7 -> NAD + mql7  (cytosol)

2. NADH:quinone oxidoreductase, EC 1.6.5.2
   H+ + NADH + Chinone -> NAD + Quinol  (cytosol)

3. quinone reductase, EC 1.6.5.2
   H+ + NADH + 2-Demethylmenaquinone 8 -> NAD + 2-Demethylmenaquinol 8  (cytosol)

4. quinone reductase, EC 1.6.5.2
   H+ + NADPH + Ubiquinone-8 -> NADP + Ubiquinol-8  (cytosol)

5. quinone reductase, EC 1.6.5.2
   H+ + NADPH + 2-Demethylmenaquinone 8 -> NADP + 2-Demethylmenaquinol 8  (cytosol)

6. quinone reductase, EC 1.6.5.2
   H+ + NADPH + Menaquinone6 -> NADP + Menaquinol6  (cytosol)

7. quinone reductase, EC 1.6.5.2
   H+ + NADPH + 2-demethylmenaquinone-6 -> NADP + 2-[(2E,6E,10E,14E,18E)-3,7,11,15,19,23-hexamethyltetracosa-2,6,10,14,18,22-hexaen-1-yl]naphthalene-1,4-diol  (cytosol)

8. quinone reductase, EC 1.6.5.2
   H+ + NADH + 2-demethylmenaquinone-6 -> NAD + 2-[(2E,6E,10E,14E,18E)-3,7,11,15,19,23-hexamethyltetracosa-2,6,10,14,18,22-hexaen-1-yl]naphthalene-1,4-diol  (cytosol)

9. quinone reductase, EC 1.6.5.2
   H+ + NADH + Menaquinone6 -> NAD + Menaquinol6  (cytosol)

10. quinone reductase, EC 1.6.5.2
   H+ + NADH + Ubiquinone-8 -> NAD + Ubiquinol-8  (cytosol)

Subsystem: MQL6-NADH-OXIDO